2702.172 (emmamglass/Gardnerella_Pangenome): Nicotinate and nicotinamide metabolism
Organism: Gardnerella vaginalis
13 reactions and 15 genes.
The model file names no subsystems; reactions are grouped by the subsystem or pathway that their identifiers have in BiGG, VMH, KEGG or MetaCyc, so a group may be only a fragment of its pathway.
Gene identifiers with a prefix, such as gvg:HMPREF0421_20594, appear to be sequence matches in KEGG and can belong to other species.

1. Rxnbwi-19.X, EC 2.7.1.23
   ATP + NAD <=> NADP + ADP + H+  (cytosol)
   Genes: gvg:HMPREF0421_20594

2. NAD diphosphatase, EC 3.6.1.22, 3.6.1.9
   H2O + NAD => AMP + 2 H+ + Nicotinamide ribonucleotide  (cytosol)
   Genes: poc:NCTC13071_01717

3. Atp:Nicotinamide-Nucleotide Adenylyltransferase, Nucleus, EC 2.7.7.1, 2.7.7.18
   Nicotinamide ribonucleotide + ATP <=> NAD + PPi  (cytosol)
   Genes: gvg:HMPREF0421_20862 or mul:MUL_3692

4. Nicotinamide-D-ribonucleotide amidohydrolase, EC 3.5.1.42
   H2O + Nicotinamide ribonucleotide <=> NH3 + Nicotinate ribonucleotide  (cytosol)
   Genes: gvg:HMPREF0421_20869

5. Nicotinate Phosphoribosyltransferase, EC 2.4.2.11
   Nicotinate ribonucleotide + PPi <=> Niacin + PRPP  (cytosol)
   Genes: gvh:HMPREF9231_0401 or aaxa:NCTC10138_01451

6. Nicotinamidase, EC 3.5.1.19, 3.5.1.4
   Nicotinamide + H2O <=> NH3 + Niacin  (cytosol)
   Genes: tep:TepRe1_1603

7. Atp:Nicotinamide-Nucleotide Adenylyltransferase, Nucleus, EC 2.7.7.1, 2.7.7.18
   ATP + Nicotinate ribonucleotide => Deamido-NAD + PPi  (cytosol)
   Genes: gvg:HMPREF0421_20862 or mul:MUL_3692

8. Deamino-NAD+ nucleotidohydrolase, EC 3.6.1.22, 3.6.1.9
   H2O + Deamido-NAD <=> AMP + 2 H+ + Nicotinate ribonucleotide  (cytosol)
   Genes: poc:NCTC13071_01717

9. Nicotinate D-ribonucleotide phosphohydrolase, EC 3.1.3.5
   H2O + Nicotinate ribonucleotide => Nicotinate D-ribonucleoside + Phosphate  (cytosol)
   Genes: bih:BIP78_1623

10. Nad(+) Synthase (Glutamine-Hydrolysing), EC 6.3.5.1
   H2O + ATP + L-Glutamine + Deamido-NAD => NAD + PPi + AMP + L-Glutamate + 2 H+  (cytosol)
   Genes: gvh:HMPREF9231_0920

11. Nicotinamide ribonucleotide phosphohydrolase, EC 3.1.3.5
   H2O + Nicotinamide ribonucleotide <=> N-Ribosylnicotinamide + Phosphate  (cytosol)
   Genes: bih:BIP78_1623

12. N-ribosylnicotinamide ribohydrolase, EC 3.2.2.-, 3.2.2.1
   H2O + N-Ribosylnicotinamide => H+ + Nicotinamide + beta-D-Ribofuranose  (cytosol)
   Genes: gvh:HMPREF9231_1032 or tta:Theth_1215 or gvg:HMPREF0421_21146 or gvh:HMPREF9231_0670

13. 2,6-dihydroxypseudooxynicotinehydrolase, EC 3.7.1.-, 3.7.1.19
   2,6-Dihydroxypseudooxynicotine + H2O <=> 4-Methylaminobutyrate + 2,6-Dihydroxypyridine + H+  (cytosol)
   Genes: nca:Noca_0613